Path2Models BMID000000142728: Tropane, piperidine and pyridine alkaloid biosynthesis
Organism: Mycobacterium chubuense (strain NBB4)
5 reactions and 5 genes.
The model assigns no subsystems; reactions are grouped by the KEGG pathway of their KEGG reaction, so a group may be only a fragment of its pathway. Arrows are two-way because the pipeline did not curate directions.

- 2-oxoglutarate + L-phenylalanine <=> keto-phenylpyruvate + L-glutamate in the intracellular. L-Phenylalanine:2-oxoglutarate aminotransferase (EC 2.6.1.1, 2.6.1.24, 2.6.1.42, 2.6.1.5, 2.6.1.57, 2.6.1.58, 2.6.1.60, 2.6.1.7, 2.6.1.9), encoded by Mycch_0981 or Mycch_2527 or Mycch_4959.
- pyruvate + L-phenylalanine <=> keto-phenylpyruvate + L-alanine zwitterion in the intracellular. L-phenylalanine:pyruvate aminotransferase (EC 2.6.1.58), encoded by Mycch_0981 or Mycch_2527 or Mycch_4959.
- H2O + L-lysinium(1+) + NAD(+) <=> H(+) + NADH(2-) + NH4(+) + allysine zwitterion in the intracellular. L-Lysine:NAD+ 6-oxidoreductase (deaminating) (EC 1.4.1.18), encoded by Mycch_1253.
- H(+) + NH4(+) + 1-methylpyrrolinium + hydrogen peroxide <=> H(+) + N-methylputrescinium(2+) + dioxygen in the intracellular. primary-amine oxidase (EC 1.4.3.21, 1.4.3.6), encoded by Mycch_3038.
- H(+) + H2O + dioxygen + cadaverine <=> H(+) + NH4(+) + hydrogen peroxide + 5-aminopentanal in the intracellular. primary-amine oxidase (EC 1.4.3.21), encoded by Mycch_3038.

Genes: Mycch_0981, Mycch_2527, Mycch_4959, Mycch_1253, Mycch_3038